One subsystem of BiGG (Jingyi-Cai/OptME), a genome-scale metabolic model of an organism or community that the file does not name: 90 reactions.
The model file names no subsystems; reactions are grouped by the subsystem or pathway that their identifiers have in BiGG, VMH, KEGG or MetaCyc, so a group may be only a fragment of its pathway.

1. RE1952
   5(S),6(S)-epoxy-15(R)-hydroxyeicosatetraenoate + H2O ⇌ 15-epi-lipoxin A4  (cytosol)

2. RE1954
   15-oxo-lipoxin A4 + H+ + NADPH → 13,14-dihydro-15-oxo-lipoxin A4 + NADP+  (cytosol)

3. RE1956
   5(S),6(S)-epoxy-15(R)-hydroxyeicosatetraenoate + H2O ⇌ 15-epi-lipoxin B4  (peroxisome)

4. RE2048
   15(R)-Hydroxy-(5Z,8Z,11Z,13E)-eicosatetraenoate + O2 → 5(S),6(S)-epoxy-15(R)-hydroxyeicosatetraenoate + H2O  (endoplasmic reticulum)

5. RE1952
   5(S),6(S)-epoxy-15(R)-hydroxyeicosatetraenoate + H2O ⇌ 15-epi-lipoxin A4  (endoplasmic reticulum)

6. RE1956
   5(S),6(S)-epoxy-15(R)-hydroxyeicosatetraenoate + H2O ⇌ 15-epi-lipoxin B4  (endoplasmic reticulum)

7. RE2563
   2-Arachidonoylglycerol + H2O ⇌ Arachidonic acid + Glycerol + H+  (cytosol)

8. Unspecific Monooxygenase
   Arachidonic acid + FADH2 + O2 → 5,6-EET + FAD + H2O  (cytosol)

9. Unspecific Monooxygenase
   Arachidonic acid + FADH2 + O2 → 14,15-EET + FAD + H2O  (cytosol)

10. HMR 0954
   Arachidonic acid + H+ + NADPH + O2 → 14,15-EET + H2O + NADP+  (cytosol)

11. Unspecific Monooxygenase
   Arachidonic acid + FADH2 + O2 → 11,12-EET + FAD + H2O  (cytosol)

12. Unspecific Monooxygenase
   Arachidonic acid + FADH2 + O2 → 8,9-EET + FAD + H2O  (cytosol)

13. Unspecific Monooxygenase
   Arachidonic acid + H+ + NADPH + O2 → 5,6-EET + H2O + NADP+  (cytosol)

14. Unspecific Monooxygenase
   Arachidonic acid + H+ + NADPH + O2 → 8,9-EET + H2O + NADP+  (cytosol)

15. HMR 0950
   Arachidonic acid + H+ + NADPH + O2 → 11,12-EET + H2O + NADP+  (cytosol)

16. Arachidonate 5-Lipoxygenase
   15-Hydroperoxyeicosatetraenoic acid + O2 → 5(S),6(S)-epoxy-15(S)-hydroxy-7E,9E,11Z,13E-eicosatetraenoic acid anion; 5(S),6(S)-epoxy-15(S)-HETE + Hydrogen peroxide  (cytosol)

17. Microsomal Epoxide Hydrolase
   5(S),6(S)-epoxy-15(S)-hydroxy-7E,9E,11Z,13E-eicosatetraenoic acid anion; 5(S),6(S)-epoxy-15(S)-HETE + H2O ⇌ Lipoxin B4(1-)  (cytosol)

18. Microsomal Epoxide Hydrolase
   5(S),6(S)-epoxy-15(S)-hydroxy-7E,9E,11Z,13E-eicosatetraenoic acid anion; 5(S),6(S)-epoxy-15(S)-HETE + H2O ⇌ Lipoxin A4(1-)  (cytosol)

19. Arachidonate 12-Lipoxygenase
   15-Hydroperoxyeicosatetraenoic acid ⇌ 14,15-DiHETE  (cytosol)

20. Arachidonate 5-Lipoxygenase
   2 14,15-DiHETE + O2 → 2 Lipoxin B4(1-)  (cytosol)

21. RE3038
   5(S),6(S)-epoxy-15(S)-hydroxy-7E,9E,11Z,13E-eicosatetraenoic acid anion; 5(S),6(S)-epoxy-15(S)-HETE + H2O ⇌ Lipoxin B4(1-)  (peroxisome)

22. RE3040
   5(S),6(S)-epoxy-15(S)-hydroxy-7E,9E,11Z,13E-eicosatetraenoic acid anion; 5(S),6(S)-epoxy-15(S)-HETE + H2O ⇌ Lipoxin A4(1-)  (peroxisome)

23. RE3041
   H+ + Leukotriene A4 cytosol + NADPH + O2 → 5(S),6(S)-epoxy-15(S)-hydroxy-7E,9E,11Z,13E-eicosatetraenoic acid anion; 5(S),6(S)-epoxy-15(S)-HETE + H2O + NADP+  (nucleus)

24. RE3038
   5(S),6(S)-epoxy-15(S)-hydroxy-7E,9E,11Z,13E-eicosatetraenoic acid anion; 5(S),6(S)-epoxy-15(S)-HETE + H2O ⇌ Lipoxin B4(1-)  (nucleus)

25. RE3286
   Arachidonic acid + FADH2 + O2 → 5,6-EET + FAD + H2O  (endoplasmic reticulum)

26. RE3288
   Arachidonic acid + FADH2 + O2 → 8,9-EET + FAD + H2O  (endoplasmic reticulum)

27. RE3289
   Arachidonic acid + FADH2 + O2 → 14,15-EET + FAD + H2O  (endoplasmic reticulum)

28. RE3474
   5(S)-HETE + H+ + NADPH + O2 → 20-hydroxy-5S-HETE + H2O + NADP+  (endoplasmic reticulum)

29. RE3476
   5(S)-HETE + NADP+ ⇌ 5-oxo-(6E,8Z,11Z,14Z)-eicosatetraenoic acid + H+ + NADPH  (peroxisome)

30. RE3526
   2 5-oxo-(6E,8Z,11Z,14Z)-eicosatetraenoic acid + O2 → 2 5-oxo-12(S)-hydroxy-eicosa-6E,8Z,10E,14Z-tetraenoate  (peroxisome)

31. RE3470
   Leukotriene B4(1-) + NADP+ ⇌ 5-oxo-12(S)-hydroxy-eicosa-6E,8Z,10E,14Z-tetraenoate + H+ + NADPH  (peroxisome)

32. RE3520
   12-Hydroperoxyeicosa-5,8,10,14-tetraenoate ⇌ (5Z,9E,14Z)-(8xi,11R,12S)-11,12-epoxy-8-hydroxyicosa-5,9,14-trienoate  (nucleus)

33. RE3521
   (5Z,9E,14Z)-(8xi,11R,12S)-11,12-epoxy-8-hydroxyicosa-5,9,14-trienoate + Reduced glutathione ⇌ Hepoxilin A3-C  (peroxisome)

34. Leukotriene-B4 20-Monooxygenase
   5,12-Dihydroxy-6,8,10,14-Eicosatetraenoic Acid + H+ + NADPH + O2 → 5,12,20-TriHETE + H2O + NADP+  (cytosol)

35. Arachidonate 15-Lipoxygenase
   Arachidonic acid + O2 → 15-Hydroperoxyeicosatetraenoic acid  (nucleus)

36. RE3033
   15-Hydroperoxyeicosatetraenoic acid + O2 → 5(S),6(S)-epoxy-15(S)-hydroxy-7E,9E,11Z,13E-eicosatetraenoic acid anion; 5(S),6(S)-epoxy-15(S)-HETE + Hydrogen peroxide  (nucleus)

37. RE3036
   15-Hydroperoxyeicosatetraenoic acid ⇌ 14,15-DiHETE  (nucleus)

38. RE3044
   2 14,15-DiHETE + O2 → 2 Lipoxin B4(1-)  (nucleus)

39. Arachidonate 15-Lipoxygenase
   Arachidonic acid + O2 → 15-Hydroperoxyeicosatetraenoic acid  (endoplasmic reticulum)

40. RE3033
   15-Hydroperoxyeicosatetraenoic acid + O2 → 5(S),6(S)-epoxy-15(S)-hydroxy-7E,9E,11Z,13E-eicosatetraenoic acid anion; 5(S),6(S)-epoxy-15(S)-HETE + Hydrogen peroxide  (endoplasmic reticulum)

41. RE3040
   5(S),6(S)-epoxy-15(S)-hydroxy-7E,9E,11Z,13E-eicosatetraenoic acid anion; 5(S),6(S)-epoxy-15(S)-HETE + H2O ⇌ Lipoxin A4(1-)  (endoplasmic reticulum)

42. RE3038
   5(S),6(S)-epoxy-15(S)-hydroxy-7E,9E,11Z,13E-eicosatetraenoic acid anion; 5(S),6(S)-epoxy-15(S)-HETE + H2O ⇌ Lipoxin B4(1-)  (endoplasmic reticulum)

43. Arachidonate:Oxygen 12-Oxidoreductase
   Arachidonic acid + O2 → 12-Hydroperoxyeicosa-5,8,10,14-tetraenoate  (endoplasmic reticulum)

44. Arachidonate 12-Lipoxygenase
   12-Hydroperoxyeicosa-5,8,10,14-tetraenoate + 2 Reduced glutathione → 12-hydroxyeicosatetraenoate + Oxidized glutathione + H2O  (endoplasmic reticulum)

45. Arachidonate 5-Lipoxygenase
   2 12-hydroxyeicosatetraenoate + O2 → 2 Leukotriene B4(1-)  (endoplasmic reticulum)

46. RE3514
   H+ + Leukotriene B4(1-) + NADPH + O2 → 5,12,20-TriHETE + H2O + NADP+  (endoplasmic reticulum)

47. Arachidonate 5-Lipoxygenase
   12-hydroxyeicosatetraenoate + 2 H+ + O2 → H2O + Leukotriene B4(1-)  (endoplasmic reticulum)

48. RE3522
   12-hydroxyeicosatetraenoate + H+ + NADPH + O2 → 12,20-DiHETE + H2O + NADP+  (endoplasmic reticulum)

49. Arachidonate 12-Lipoxygenase
   12-Hydroperoxyeicosa-5,8,10,14-tetraenoate + 2 Reduced glutathione → 12-hydroxyeicosatetraenoate + Oxidized glutathione + H2O  (cytosol)

50. Arachidonate 5-Lipoxygenase
   2 12-hydroxyeicosatetraenoate + O2 → 2 Leukotriene B4(1-)  (cytosol)

51. Carbonyl Reductase (NADPH)
   Leukotriene B4(1-) + NADP+ ⇌ 5-oxo-12(S)-hydroxy-eicosa-6E,8Z,10E,14Z-tetraenoate + H+ + NADPH  (cytosol)

52. RE3469
   5-oxo-12(S)-hydroxy-eicosa-6E,8Z,10E,14Z-tetraenoate ⇌ 5-oxo-6-trans-leukotriene B4  (cytosol)

53. RE3514
   H+ + Leukotriene B4(1-) + NADPH + O2 → 5,12,20-TriHETE + H2O + NADP+  (cytosol)

54. RE3522
   12-hydroxyeicosatetraenoate + H+ + NADPH + O2 → 12,20-DiHETE + H2O + NADP+  (cytosol)

55. Carbonyl Reductase (NADPH)
   5,12-Dihydroxy-6,8,10,14-Eicosatetraenoic Acid + NADP+ ⇌ 5-oxo-(6E,8Z,11Z,14Z)-eicosatetraenoic acid + H+ + NADPH  (cytosol)

56. Carbonyl Reductase (NADPH)
   5(S)-HETE + NADP+ ⇌ 5-oxo-(6E,8Z,11Z,14Z)-eicosatetraenoic acid + H+ + NADPH  (cytosol)

57. Arachidonate 12-Lipoxygenase
   2 5-oxo-(6E,8Z,11Z,14Z)-eicosatetraenoic acid + O2 → 2 5-oxo-12(S)-hydroxy-eicosa-6E,8Z,10E,14Z-tetraenoate  (cytosol)

58. HMR 0979
   2 5-oxo-(6E,8Z,11Z,14Z)-eicosatetraenoic acid + O2 → 2 5-oxo-6-trans-leukotriene B4  (cytosol)

59. RE1952
   5(S),6(S)-epoxy-15(R)-hydroxyeicosatetraenoate + H2O ⇌ 15-epi-lipoxin A4  (peroxisome)

60. RE1956
   5(S),6(S)-epoxy-15(R)-hydroxyeicosatetraenoate + H2O ⇌ 15-epi-lipoxin B4  (cytosol)

61. RE2048
   15(R)-Hydroxy-(5Z,8Z,11Z,13E)-eicosatetraenoate + O2 → 5(S),6(S)-epoxy-15(R)-hydroxyeicosatetraenoate + H2O  (nucleus)

62. Arachidonate 5-Lipoxygenase
   H+ + Leukotriene A4 cytosol + NADPH + O2 → 5(S),6(S)-epoxy-15(S)-hydroxy-7E,9E,11Z,13E-eicosatetraenoic acid anion; 5(S),6(S)-epoxy-15(S)-HETE + H2O + NADP+  (cytosol)

63. RE3287
   Arachidonic acid + FADH2 + O2 → 11,12-EET + FAD + H2O  (endoplasmic reticulum)

64. RE3475
   2 5(S)-HETE + O2 → 2 5,15-DiHETE  (nucleus)

65. RE3513
   2 12-hydroxyeicosatetraenoate + O2 → 2 Leukotriene B4(1-)  (nucleus)

66. RE3518
   (5Z,9E,14Z)-(8xi,11R,12S)-11,12-epoxy-8-hydroxyicosa-5,9,14-trienoate + H+ + NADPH + O2 → 20-OH-hepoxilin A3 + H2O + NADP+  (endoplasmic reticulum)

67. RE3519, EC 3.3.2.7
   (5Z,9E,14Z)-(8xi,11R,12S)-11,12-epoxy-8-hydroxyicosa-5,9,14-trienoate + H2O ⇌ (5Z,9E,12S,14Z)-8,11,12-trihydroxyicosa-5,9,14-trienoate  (endoplasmic reticulum)

68. RE3519, EC 3.3.2.7
   (5Z,9E,14Z)-(8xi,11R,12S)-11,12-epoxy-8-hydroxyicosa-5,9,14-trienoate + H2O ⇌ (5Z,9E,12S,14Z)-8,11,12-trihydroxyicosa-5,9,14-trienoate  (peroxisome)

69. RE3520
   12-Hydroperoxyeicosa-5,8,10,14-tetraenoate ⇌ (5Z,9E,14Z)-(8xi,11R,12S)-11,12-epoxy-8-hydroxyicosa-5,9,14-trienoate  (cytosol)

70. RE3521
   (5Z,9E,14Z)-(8xi,11R,12S)-11,12-epoxy-8-hydroxyicosa-5,9,14-trienoate + Reduced glutathione ⇌ Hepoxilin A3-C  (cytosol)

71. RE3518
   (5Z,9E,14Z)-(8xi,11R,12S)-11,12-epoxy-8-hydroxyicosa-5,9,14-trienoate + H+ + NADPH + O2 → 20-OH-hepoxilin A3 + H2O + NADP+  (cytosol)

72. RE3519, EC 3.3.2.7
   (5Z,9E,14Z)-(8xi,11R,12S)-11,12-epoxy-8-hydroxyicosa-5,9,14-trienoate + H2O ⇌ (5Z,9E,12S,14Z)-8,11,12-trihydroxyicosa-5,9,14-trienoate  (cytosol)

73. RE3520
   12-Hydroperoxyeicosa-5,8,10,14-tetraenoate ⇌ (5Z,9E,14Z)-(8xi,11R,12S)-11,12-epoxy-8-hydroxyicosa-5,9,14-trienoate  (mitochondrion)

74. RE3521
   (5Z,9E,14Z)-(8xi,11R,12S)-11,12-epoxy-8-hydroxyicosa-5,9,14-trienoate + Reduced glutathione ⇌ Hepoxilin A3-C  (mitochondrion)

75. RE3521
   (5Z,9E,14Z)-(8xi,11R,12S)-11,12-epoxy-8-hydroxyicosa-5,9,14-trienoate + Reduced glutathione ⇌ Hepoxilin A3-C  (endoplasmic reticulum)

76. RE3525
   2 5(S)-HETE + O2 → 2 Leukotriene B4(1-)  (nucleus)

77. Arachidonate 12-Lipoxygenase
   2 5(S)-HETE + O2 → 2 Leukotriene B4(1-)  (endoplasmic reticulum)

78. RE3525
   2 5(S)-HETE + O2 → 2 Leukotriene B4(1-)  (peroxisome)

79. Glutathione Peroxidase
   5-Hydroperoxy-6-trans-8,11,14-cis-eicosatetraenoate + 2 Reduced glutathione → 5(S)-HETE + Oxidized glutathione + H2O  (cytosol)

80. Arachidonate 5-Lipoxygenase
   2 5(S)-HETE + O2 → 2 5,15-DiHETE  (cytosol)

81. Arachidonate 12-Lipoxygenase
   2 5(S)-HETE + O2 → 2 Leukotriene B4(1-)  (cytosol)

82. RE3474
   5(S)-HETE + H+ + NADPH + O2 → 20-hydroxy-5S-HETE + H2O + NADP+  (cytosol)

83. Glutathione Peroxidase
   5-Hydroperoxy-6-trans-8,11,14-cis-eicosatetraenoate + 2 Reduced glutathione → 5(S)-HETE + Oxidized glutathione + H2O  (mitochondrion)

84. Carbonyl Reductase (NADPH)
   5(S)-HETE + NADP+ ⇌ 5-oxo-(6E,8Z,11Z,14Z)-eicosatetraenoic acid + H+ + NADPH  (mitochondrion)

85. Arachidonate 12-Lipoxygenase
   2 5-oxo-(6E,8Z,11Z,14Z)-eicosatetraenoic acid + O2 → 2 5-oxo-12(S)-hydroxy-eicosa-6E,8Z,10E,14Z-tetraenoate  (mitochondrion)

86. Carbonyl Reductase (NADPH)
   Leukotriene B4(1-) + NADP+ ⇌ 5-oxo-12(S)-hydroxy-eicosa-6E,8Z,10E,14Z-tetraenoate + H+ + NADPH  (mitochondrion)

87. Arachidonate 12-Lipoxygenase
   2 5(S)-HETE + O2 → 2 Leukotriene B4(1-)  (mitochondrion)

88. Arachidonate 15-Lipoxygenase
   Arachidonic acid + O2 → 15-Hydroperoxyeicosatetraenoic acid  (peroxisome)

89. Arachidonate:Oxygen 12-Oxidoreductase
   Arachidonic acid + O2 → 12-Hydroperoxyeicosa-5,8,10,14-tetraenoate  (extracellular space)

90. Glutathione Peroxidase
   12-Hydroperoxyeicosa-5,8,10,14-tetraenoate ⇌ (5Z,9E,14Z)-(8xi,11R,12S)-11,12-epoxy-8-hydroxyicosa-5,9,14-trienoate  (extracellular space)

Subsystem: Arachidonic acid metabolism